A KEGG organism pathway
Organism: Lysobacter sp. CW239 (Prokaryotes > Bacteria > other Gammaproteobacteria > Lysobacter)
The steps and any description are KEGG's general ones. This genome's genes are matched to them by orthology.
Only part of this genome's gene assignments is listed here.

## Genes
- metH (H2514_07570): 5-methyltetrahydrofolate--homocysteine methyltransferase [K00548; EC 2.1.1.13]

Name of this pathway: Cobalamin transport and metabolism - Lysobacter sp. CW239
KEGG pathway lyw04980
Class: Organismal Systems > Digestive system
